One subsystem of Genome-scale model of Yarrowia lipolytica W29 (yhong075-sketch/iyali26_gem), a genome-scale metabolic model of Yarrowia lipolytica: 3 reactions and 3 genes.

- NAD + coenzyme A + 2-oxoadipic acid + 2 H+_p+1 -> NADH + carbon dioxide + glutaryl-CoA in the mitochondria. 2-oxoadipate dehydrogenase (EC 1.3.8.6), encoded by COBRAProtein984.
- H2O + crotonoyl-CoA <-> (S)-3-hydroxybutanoyl-CoA in the mitochondria. crotonyl-CoA hydratase (EC 4.2.1.17), encoded by YALI1_B14044g.
- NAD + (S)-3-hydroxybutanoyl-CoA -> NADH + acetoacetyl-CoA in the mitochondria. (S)-3-Hydroxybutanoyl-CoA oxidoreductase (EC 1.1.1.35, 1.1.1.211, 1.1.1.178), encoded by YALI1_C12024g.

Genes: COBRAProtein984, YALI1_B14044g, YALI1_C12024g

Subsystem: Lysine degradation